Nucleotide sugar metabolism in Escherichia coli O104 H4 str Ec11 4988
Subsystem of AGORA2 Escherichia coli O104 H4 str Ec11 4988, a genome-scale metabolic model of Escherichia coli O104 H4 str Ec11 4988, version 2.01. It holds 6 reactions and 11 genes.

1. GTP:alpha-D-glucose-1-phosphate guanylyltransferase (AGPGT)
   D-Glucose 1-phosphate + GTP + H+ -> GDP-glucose + Diphosphate  (cytosol)
   Genes: BAE65_RS03765 or WP_000011590.1

2. CDP-3,6-dideoxy-D-glucose 2-epimerase (DDOGE)
   CDP-3,6-dideoxy-D-glucose <-> CDP-3,6-dideoxy-D-mannose  (cytosol)
   Genes: BAE65_RS21350 or BAE65_RS11395

3. ADP:glucose-1-phosphate adenylyltransferase (G1PAT)
   ADP + D-Glucose 1-phosphate + H+ <-> ADP alpha-D-glucoside(2-) + phosphate  (cytosol)
   Genes: WP_001090348.1

4. Glucose-1-Phosphate Thymidylyltransferase (G1PTT), EC 2.7.7.24
   dTTP + D-Glucose 1-phosphate + H+ -> dTDP-glucose(2-) + Diphosphate  (cytosol)
   Genes: BAE65_RS21365 or BAE65_RS00700

5. DTDPglucose 4, 6-Dehydratase (TDPGDH), EC 4.2.1.46
   dTDP-glucose(2-) -> dTDP-4-dehydro-6-deoxy-alpha-D-glucose(2-) + H2O  (cytosol)
   Genes: BAE65_RS21360 or WP_001226604.1

6. ATP:D-ribose-5-phosphate 1-phosphotransferase (R5PPT)
   ATP + alpha-D-Ribose 5-phosphate <-> ADP + H+ + D-Ribose 1,5-bisphosphate  (cytosol)
   Genes: WP_000068079.1 or BAE65_RS06165

Genes: BAE65_RS03765, WP_000011590.1, BAE65_RS21350, BAE65_RS11395, WP_001090348.1, BAE65_RS21365, BAE65_RS00700, WP_000068079.1, BAE65_RS06165, BAE65_RS21360, WP_001226604.1